A KEGG organism pathway
Organism: Bacillus thuringiensis serovar finitimus YBT-020 (Prokaryotes > Bacteria > Bacilli > Bacillus)
Genes are placed on KEGG's reference pathway by orthology. The organism may not use every step.

Genes:
* YBT020_21015: 5-formyltetrahydrofolate cyclo-ligase [K01934; EC 6.3.3.2]
* YBT020_11465: dihydrofolate reductase [K00287; EC 1.5.1.3]
* glyA (YBT020_26505): serine hydroxymethyltransferase [K00600; EC 2.1.2.1]
* thyA (YBT020_11460): thymidylate synthase [K00560; EC 2.1.1.45]
* YBT020_20960: 5-methyltetrahydrofolate--homocysteine methyltransferase [K00548; EC 2.1.1.13]

Name of this pathway: Folate transport and metabolism - Bacillus thuringiensis serovar finitimus YBT-020
KEGG pathway btf04981
Class: Organismal Systems > Digestive system
